De Novo Triacylglycerol Biosynthesis TG(i-22:0/8:0/12:0) (SMP0041928, PW042832)

Organism: Homo sapiens
Category: Metabolite Pathway / Metabolic

Description
A triglyceride (TG, triacylglycerol, TAG, or triacylglyceride) is an ester derived from glycerol and three fatty acids. Triglycerides are the main constituents of body fat in humans and other animals, as well as vegetable fat. They are also present in the blood to enable the bidirectional transference of adipose fat and blood glucose from the liver, and are a major component of human skin oils. (Wikipedia) De novo biosynthesis of triglycerides is also known as the phosphatidic acid pathway, and it is mainly associated with the liver and adipose tissue. All membrane-localized enzymes are coloured dark green in the image. First, dihydroxyacetone phosphate (or glycerone phosphate) from glycolysis is used by the cytosolic enzyme glycerol-3-phosphate dehydrogenase [NAD(+)] to synthesize sn-glycerol 3-phosphate. Second, the mitochondrial outer membrane enzyme glycerol-3-phosphate acyltransferase esterifies an acyl-group to the sn-1 position of sn-glycerol 3-phosphate to form 1-acyl-sn-glycerol 3-phosphate (lysophosphatidic acid or LPA). The next three steps are localized to the endoplasmic reticulum membrane. The enzyme 1-acyl-sn-glycerol-3-phosphate acyltransferase converts LPA into phosphatidic acid (1,2-diacyl-sn-glycerol 3-phosphate) by esterifying an acyl-group to the sn-2 position of the glycerol backbone. Next, magnesium-dependent phosphatidate phosphatase catalyzes the conversion of phosphatidic acid into diacylglycerol. Last, the enzyme diacylglycerol O-acyltransferase synthesizes triacylglycerol from diacylglycerol and a fatty acyl-CoA.

Steps
1. NADH + Dihydroxyacetone phosphate + Hydrogen Ion => NAD + Glycerol 3-phosphate; catalyst: Glycerol-3-phosphate dehydrogenase [NAD(+)], cytoplasmic (GPD1)
2. Isodocosanoyl-CoA + Glycerol 3-phosphate => Coenzyme A + LPA(i-22:0/0:0); catalyst: Glycerol-3-phosphate acyltransferase 1, mitochondrial (GPAM)
3. LPA(i-22:0/0:0) + Octanoyl-CoA => Coenzyme A + PA(i-22:0/8:0); catalyst: 1-acyl-sn-glycerol-3-phosphate acyltransferase alpha (AGPAT1)
4. Water + PA(i-22:0/8:0) => DG(i-22:0/8:0/0:0) + Phosphate; catalyst: Phosphatidate phosphatase LPIN1 (LPIN1)
5. Lauroyl-CoA + DG(i-22:0/8:0/0:0) => Coenzyme A + TG(i-22:0/8:0/12:0); catalyst: Diacylglycerol O-acyltransferase 1 (DGAT1)

Linked pathways
Glycolysis via Dihydroxyacetone phosphate

Proteins
Glycerol-3-phosphate acyltransferase 1, mitochondrial (GPAM, Q9HCL2); Glycerol-3-phosphate dehydrogenase [NAD(+)], cytoplasmic (GPD1, P21695); 1-acyl-sn-glycerol-3-phosphate acyltransferase alpha (AGPAT1, Q99943); Diacylglycerol O-acyltransferase 1 (DGAT1, O75907); Phosphatidate phosphatase LPIN1 (LPIN1, Q14693)

Metabolites
Coenzyme A; DG(i-22:0/8:0/0:0); Dihydroxyacetone phosphate; Glycerol 3-phosphate; Hydrogen Ion; Isodocosanoyl-CoA; LPA(i-22:0/0:0); Lauroyl-CoA; NAD; NADH; Octanoyl-CoA; PA(i-22:0/8:0); Phosphate; TG(i-22:0/8:0/12:0); Water

References
PMID 18238778, PMID 21873652, PMID 16214399, PMID 8944226, PMID 24549054, PMID 7772607, PMID 14702039, PMID 17974005